One subsystem of 16bestgem Phytophthora infestans, a genome-scale metabolic model of Phytophthora infestans: 4 reactions and 88 genes.

reaction | equation | compartment | EC | gene rule | PMID
phytol dehydrogenase | phytol + NAD+ → phytenal + NADH + H+ | cytosol | - | (PITG_02428T0) or (PITG_05373T0) or (PITG_20629T0) or (PITG_02902T0 and PITG_02899T0 and PITG_02901T0) or (PITG_10290T0 and PITG_11293T0 and PITG_10292T0 and PITG_10293T0 and PITG_11294T0 and PITG_11295T0) or (PITG_17850T0 and PITG_21743T0 and PITG_11293T0 and PITG_11295T0 and PITG_23241T0 and PITG_08869T0 and PITG_00972T0 and PITG_22864T0 and PITG_02188T0 and PITG_10292T0 and PITG_21744T0 and PITG_08841T0 and PITG_08843T0 and PITG_08842T0 and PITG_11623T0 and PITG_21585T0 and PITG_08846T0 and PITG_10293T0 and PITG_17046T0 and PITG_11294T0 and PITG_08850T0 and PITG_10855T0 and PITG_08867T0 and PITG_17045T0 and PITG_08866T0 and PITG_08803T0 and PITG_10290T0 and PITG_08845T0 and PITG_08844T0) or (PITG_17850T0 and PITG_21743T0 and PITG_23241T0 and PITG_08869T0 and PITG_00972T0 and PITG_22864T0 and PITG_02188T0 and PITG_21744T0 and PITG_08841T0 and PITG_08843T0 and PITG_08842T0 and PITG_11623T0 and PITG_21585T0 and PITG_08846T0 and PITG_17046T0 and PITG_08850T0 and PITG_10855T0 and PITG_08867T0 and PITG_17045T0 and PITG_08866T0 and PITG_08803T0 and PITG_08845T0 and PITG_08844T0) or (PITG_08266T0 and PITG_10095T0) or (PITG_08679T0 and PITG_08677T0) or (PITG_17667T0) or (PITG_09003T0) | -
RXN66-479 | phytenal + NAD+ + H2O → phytenate + NADH + 2 H+ | cytosol | - | (PITG_10461T0) or (PITG_11229T0 and PITG_11605T0) or (PITG_01253T0) or (PITG_07880T0) or (PITG_08834T0) or (PITG_05462T0) or (PITG_18012T0 and PITG_10940T0) or (PITG_11229T0) or (PITG_11605T0) or (PITG_18012T0 and PITG_17107T0 and PITG_07880T0 and PITG_10940T0 and PITG_01253T0) or (PITG_00034T0) or (PITG_01549T0) or (PITG_21903T0) or (PITG_16005T0) or (PITG_01253T0 and PITG_10940T0 and PITG_18012T0) or (PITG_02115T0) or (PITG_20130T0 and PITG_03466T0 and PITG_03464T0) | -
phytenoyl-CoA synthetase | phytenate + ATP + CoA → phytenoyl-CoA + AMP + diphosphate | cytosol | - | (PITG_11274T0 and PITG_08744T0) or (PITG_01295T0) or (PITG_06430T0) or (PITG_13682T0) or (PITG_06566T0 and PITG_11656T0 and PITG_06570T0 and PITG_06574T0 and PITG_11655T0) or (PITG_13887T0 and PITG_13888T0 and PITG_12534T0 and PITG_04882T0 and PITG_01839T0 and PITG_13889T0) or (PITG_08744T0) or (PITG_10034T0) or (PITG_06574T0 and PITG_06570T0) or (PITG_11656T0 and PITG_11655T0 and PITG_06566T0) or (PITG_01988T0 and PITG_02000T0) or (PITG_11274T0) or (PITG_14181T0) or (PITG_01988T0 and PITG_11274T0 and PITG_02000T0 and PITG_08744T0) or (PITG_06627T0) | -
RXN66-482 | phytenoyl-CoA + NADPH + H+ → phytanoyl-CoA + NADP+ | cytosol | - | (PITG_15292T0 and PITG_15248T0) or (PITG_15045T0) or (PITG_22036T0 and PITG_08183T0) or (PITG_02276T0 and PITG_02274T0 and PITG_02275T0) or (PITG_02275T0 and PITG_02274T0) or (PITG_15292T0) or (PITG_15248T0) | -

Genes: PITG_02428T0, PITG_05373T0, PITG_20629T0, PITG_02902T0, PITG_02899T0, PITG_02901T0, PITG_10290T0, PITG_11293T0, PITG_10292T0, PITG_10293T0, PITG_11294T0, PITG_11295T0, PITG_17850T0, PITG_21743T0, PITG_23241T0, PITG_08869T0, PITG_00972T0, PITG_22864T0, PITG_02188T0, PITG_21744T0, PITG_08841T0, PITG_08843T0, PITG_08842T0, PITG_11623T0, PITG_21585T0, PITG_08846T0, PITG_17046T0, PITG_08850T0, PITG_10855T0, PITG_08867T0, PITG_17045T0, PITG_08866T0, PITG_08803T0, PITG_08845T0, PITG_08844T0, PITG_08266T0, PITG_10095T0, PITG_08679T0, PITG_08677T0, PITG_17667T0, PITG_09003T0, PITG_10461T0, PITG_11229T0, PITG_11605T0, PITG_01253T0, PITG_07880T0, PITG_08834T0, PITG_05462T0, PITG_18012T0, PITG_10940T0, PITG_17107T0, PITG_00034T0, PITG_01549T0, PITG_21903T0, PITG_16005T0, PITG_02115T0, PITG_20130T0, PITG_03466T0, PITG_03464T0, PITG_11274T0, PITG_08744T0, PITG_01295T0, PITG_06430T0, PITG_13682T0, PITG_06566T0, PITG_11656T0, PITG_06570T0, PITG_06574T0, PITG_11655T0, PITG_13887T0, PITG_13888T0, PITG_12534T0, PITG_04882T0, PITG_01839T0, PITG_13889T0, PITG_10034T0, PITG_01988T0, PITG_02000T0, PITG_14181T0, PITG_06627T0, PITG_15292T0, PITG_15248T0, PITG_15045T0, PITG_22036T0, PITG_08183T0, PITG_02276T0, PITG_02274T0, PITG_02275T0

Subsystem: phytol degradation